One subsystem of AGORA2 Staphylococcus aureus subsp aureus WW2703 97, a genome-scale metabolic model of Staphylococcus aureus subsp aureus WW2703 97, version 2.01: 12 reactions and 5 genes.

- Glyceraldehyde 3-phosphate + H+ + Pyruvate → CO2 + 1-deoxy-D-xylulose 5-phosphate in the cytosol. 1-deoxy-D-xylulose 5-phosphate synthase (EC 4.1.3.37), no gene assigned. MetaNetX MNXR55306.
- 1-deoxy-D-xylulose 5-phosphate + H+ + NADPH → 2-C-methyl-D-erythritol 4-phosphate + NADP+ in the cytosol. 1-deoxy-D-xylulose reductoisomerase (EC 1.1.1.267), no gene assigned.
- 2-C-methyl-D-erythritol 4-phosphate + CTP + H+ → 4-(cytidine 5-diphospho)-2-C-methyl-D-erythritol + Diphosphate in the cytosol. 2-C-methyl-D-erythritol 4-phosphate cytidylyltransferase (EC 2.7.7.60), encoded by SAYG_RS07215 or SAYG_RS07230. MetaNetX MNXR69431.
- 4-(cytidine 5-diphospho)-2-C-methyl-D-erythritol + ATP → 2-phospho-4-(cytidine 5-diphospho)-2-C-methyl-D-erythritol + ADP + H+ in the cytosol. 4-(cytidine 5-diphospho)-2-C-methyl-D-erythritol kinase (EC 2.7.1.148), encoded by SAYG_RS08350. MetaNetX MNXR1102.
- 2-phospho-4-(cytidine 5-diphospho)-2-C-methyl-D-erythritol → 2-C-methyl-D-erythritol 2,4-cyclodiphosphate + CMP in the cytosol. 2-C-methyl-D-erythritol 2,4-cyclodiphosphate synthase (EC 4.6.1.12), no gene assigned. MetaNetX MNXR3474.
- 2-C-methyl-D-erythritol 2,4-cyclodiphosphate + NADH → 1-hydroxy-2-methyl-2-(E)-butenyl 4-diphosphate + H2O + NAD+ in the cytosol. 2C-methyl-D-erythritol 2,4 cyclodiphosphate dehydratase (EC 1.17.7.1), no gene assigned. MetaNetX MNXR55700.
- 1-hydroxy-2-methyl-2-(E)-butenyl 4-diphosphate + H+ + NADH → Dimethylallyl diphosphate + H2O + NAD+ in the cytosol. 1-hydroxy-2-methyl-2-(E)-butenyl 4-diphosphate reductase (dmpp) (EC 1.17.1.2), no gene assigned. MetaNetX MNXR68731.
- 2-trans,6-trans,10-trans-geranylgeranyl diphosphate(3-) + Isopentenyl diphosphate → all-trans-Pentaprenyl diphosphate + Diphosphate in the cytosol. geranylgeranyltranstransferase (EC 2.5.1.81), encoded by SAYG_RS12920 or SAYG_RS12930. MetaNetX MNXR71442.
- Isopentenyl diphosphate + all-trans-Pentaprenyl diphosphate → all-trans-Hexaprenyl diphosphate + Diphosphate in the cytosol. trans-pentaprenyltranstransferase (EC 2.5.1.90), encoded by SAYG_RS12920 or SAYG_RS12930. MetaNetX MNXR74519.
- all-trans-Hexaprenyl diphosphate + Isopentenyl diphosphate → all-trans-Heptaprenyl diphosphate + Diphosphate in the cytosol. trans-hexaprenyltranstransferase (EC 2.5.1.30), encoded by SAYG_RS12930 and SAYG_RS12920. MetaNetX MNXR69238.
- all-trans-Heptaprenyl diphosphate + Isopentenyl diphosphate → all-trans-Octaprenyl diphosphate + Diphosphate in the cytosol. all-trans-Heptaprenyltransferase (EC 2.5.1.90), no gene assigned. MetaNetX MNXR74518.
- Farnesyl diphosphate + 4 Isopentenyl diphosphate → all-trans-Heptaprenyl diphosphate + 4 Diphosphate in the cytosol. prenyl transferase (EC 2.5.1.30), no gene assigned.

Subsystem: Terpenoid backbone biosynthesis